One subsystem of Model Exported from COBRA Toolbox (emilpaulitz/PCM), a genome-scale metabolic model of an organism or community that the file does not name: 14 reactions and 8 genes.

1. G1P adenylyltransferase, EC 2.7.7.27
   Adenosine 5-triphosphate + H+, proton + Glucose 1-phosphate + 0.208674 prot_G00322 + 0.227572 prot_G00454 -> Diphosphate, Pyrophosphate + ADP-Glucose  (chloroplast)
   Genes: ATYo_0_1G14560 and ATYo_0_2G21240

2. starch synthase, EC 2.4.1.21
   H2O, water + ADP-Glucose + 0.0611186 prot_G00876 -> Adenosine 5-diphosphate + H+, proton + Starch, X+1 glucose units  (chloroplast)
   Genes: ATYo_0_3G10200

3. G1P adenylyltransferase, EC 2.7.7.27
   Adenosine 5-triphosphate + H+, proton + Glucose 1-phosphate + 0.208674 prot_G00322 + 0.225373 prot_G01258 -> Diphosphate, Pyrophosphate + ADP-Glucose  (chloroplast)
   Genes: ATYo_0_1G14560 and ATYo_0_5G26790

4. starch synthase, EC 2.4.1.21
   H2O, water + ADP-Glucose + 0.0503061 prot_G01334 -> Adenosine 5-diphosphate + H+, proton + Starch, X+1 glucose units  (chloroplast)
   Genes: ATYo_0_5G31020

5. G1P adenylyltransferase, EC 2.7.7.27
   Adenosine 5-triphosphate + H+, proton + Glucose 1-phosphate + 0.227572 prot_G00454 + 0.220574 prot_G01414 -> Diphosphate, Pyrophosphate + ADP-Glucose  (chloroplast)
   Genes: ATYo_0_2G21240 and ATYo_0_5G47340

6. starch synthase, EC 2.4.1.21
   ADP-Glucose + Starch, X+1 glucose units + 0.0611186 prot_G00876 -> Adenosine 5-diphosphate + H+, proton + Starch, X+2 glucose units  (chloroplast)
   Genes: ATYo_0_3G10200

7. G1P adenylyltransferase, EC 2.7.7.27
   Adenosine 5-triphosphate + H+, proton + Glucose 1-phosphate + 0.225373 prot_G01258 + 0.220574 prot_G01414 -> Diphosphate, Pyrophosphate + ADP-Glucose  (chloroplast)
   Genes: ATYo_0_5G26790 and ATYo_0_5G47340

8. starch synthase, EC 2.4.1.21
   ADP-Glucose + Starch, X+1 glucose units + 0.0503061 prot_G01334 -> Adenosine 5-diphosphate + H+, proton + Starch, X+2 glucose units  (chloroplast)
   Genes: ATYo_0_5G31020

9. G1P adenylyltransferase, EC 2.7.7.27
   Adenosine 5-triphosphate + H+, proton + Glucose 1-phosphate + 0.208674 prot_G00322 + 0.268301 prot_P55230 -> Diphosphate, Pyrophosphate + ADP-Glucose  (chloroplast)
   Genes: ATYo_0_1G14560 and At1g27680

10. starch synthase, EC 2.4.1.21
   ADP-Glucose + Starch, X+2 glucose units + 0.0611186 prot_G00876 -> Adenosine 5-diphosphate + H+, proton + Starch, X+3 glucose units  (chloroplast)
   Genes: ATYo_0_3G10200

11. G1P adenylyltransferase, EC 2.7.7.27
   Adenosine 5-triphosphate + H+, proton + Glucose 1-phosphate + 0.220574 prot_G01414 + 0.268301 prot_P55230 -> Diphosphate, Pyrophosphate + ADP-Glucose  (chloroplast)
   Genes: ATYo_0_5G47340 and At1g27680

12. starch synthase, EC 2.4.1.21
   ADP-Glucose + Starch, X+2 glucose units + 0.0503061 prot_G01334 -> Adenosine 5-diphosphate + H+, proton + Starch, X+3 glucose units  (chloroplast)
   Genes: ATYo_0_5G31020

13. Phosphoglucomutase, EC 5.4.2.2
   beta-D-glucose 6-phosphate + 0.0395638 prot_G01283 -> Glucose 1-phosphate  (chloroplast)
   Genes: ATYo_0_5G50690

14. Phosphoglucomutase (reversible), EC 5.4.2.2
   Glucose 1-phosphate + 0.11664 prot_G01283 -> beta-D-glucose 6-phosphate  (chloroplast)
   Genes: ATYo_0_5G50690

Genes: ATYo_0_1G14560, ATYo_0_2G21240, ATYo_0_5G26790, ATYo_0_5G47340, At1g27680, ATYo_0_5G50690, ATYo_0_3G10200, ATYo_0_5G31020

Subsystem: starch synthesis